# 2-Oxocarboxylic acid metabolism - Salmo salar (Atlantic salmon)
KEGG pathway sasa01210
Organism: Salmo salar (Atlantic salmon) (Eukaryotes > Animals > Fishes > other Teleostei)
Projected from a reference pathway through KEGG orthologs, so not all of it need apply to this organism.
Class: Pathway map

2-Oxocarboxylic acids, also called 2-oxo acids and alpha-keto acids, are the most elementary set of metabolites that includes pyruvate (2-oxopropanoate), 2-oxobutanoate, oxaloacetate (2-oxosuccinate) and 2-oxoglutarate. This diagram illustrates the architecture of chain extension and modification reaction modules for 2-oxocarboxylic acids. The chain extension module RM001 is a tricarboxylic pathway where acetyl-CoA derived carbon is used to extend the chain length by one. The chain modification modules RM002 (including RM032) and RM033, together with a reductive amination step (RC00006 or RC00036), generate basic and branched-chain amino acids, respectively. The modification module RM030 is used in the biosynthesis of glucosinolates, a class of plant secondary metabolites, for conversion to oxime followed by addition of thio-glucose moiety. Furthermore, the chain extension from 2-oxoadipate to 2-oxosuberate is followed by coenzyme B biosynthesis in methonogenic archaea.

[Citrate cycle, first carbon oxidation, oxaloacetate => 2-oxoglutarate (module M00010, complete in this genome)]
(1) Oxaloacetate + Acetyl-CoA => Citrate. Citrate + CoA <=> Acetyl-CoA + H2O + Oxaloacetate (R00351, EC 2.3.3.1). Catalysed by citrate synthase: 106567176, cs (106572524), 106583348.
(2) Citrate => Isocitrate. Citrate <=> cis-Aconitate + H2O (R01325, EC 4.2.1.3). Catalysed by aconitate hydratase: aco1 (100195201), 106589533, 106601239, 106607160, 106609344. Then: Isocitrate <=> cis-Aconitate + H2O (R01900, EC 4.2.1.3). Catalysed by aconitate hydratase: aco1, 106589533, 106601239, 106607160, 106609344. Alternatively: Citrate <=> Isocitrate (R01324, EC 4.2.1.3). Catalysed by aconitate hydratase: aco1, 106589533, 106601239, 106607160, 106609344.
(3) Isocitrate => 2-Oxoglutarate. Isocitrate + NADP+ <=> Oxalosuccinate + NADPH + H+ (R01899, EC 1.1.1.42). Catalysed by isocitrate dehydrogenase: idh2 (100194639), 100194640, 106582376, 106586335, 106591218. Then: Oxalosuccinate <=> 2-Oxoglutarate + CO2 (R00268, EC 1.1.1.42). Catalysed by isocitrate dehydrogenase: idh2, 100194640, 106582376, 106586335, 106591218. Alternatively: Isocitrate + NADP+ <=> 2-Oxoglutarate + CO2 + NADPH + H+ (R00267, EC 1.1.1.42). Catalysed by isocitrate dehydrogenase: idh2, 100194640, 106582376, 106586335, 106591218. Alternatively: Isocitrate + NAD+ <=> 2-Oxoglutarate + CO2 + NADH + H+ (R00709, EC 1.1.1.41). Catalysed by isocitrate dehydrogenase (NAD+): idh3b (106565197), 106567023, 106572708, 106573004, 106583358, 106595310, idh3a (106609699).

[Further reactions]
* 3-Methyl-2-oxobutanoic acid <=> L-Valine. L-Valine + 2-Oxoglutarate <=> 3-Methyl-2-oxobutanoic acid + L-Glutamate (R01214, EC 2.6.1.42). Catalysed by branched-chain amino acid aminotransferase: bcat1 (100195810), bcat1 (106576140), 106601552, 106609182.
* (S)-3-Methyl-2-oxopentanoic acid <=> L-Isoleucine. L-Isoleucine + 2-Oxoglutarate <=> (S)-3-Methyl-2-oxopentanoic acid + L-Glutamate (R02199, EC 2.6.1.42). Catalysed by branched-chain amino acid aminotransferase: bcat1, 106601552, 106609182.
* L-Glutamate => N-Acetyl-L-glutamate. Acetyl-CoA + L-Glutamate <=> CoA + N-Acetyl-L-glutamate (R00259, EC 2.3.1.1). Catalysed by N-acetylglutamate synthase: nags (106607476).
* N-Acetylornithine => L-Ornithine. N-Acetylornithine + H2O <=> Acetate + L-Ornithine (R00669, EC 3.5.1.14). Catalysed by aminoacylase: acy1 (100194932).
* 2-Oxoglutarate <=> L-Glutamate. L-Alanine + 2-Oxoglutarate <=> Pyruvate + L-Glutamate (R00258, EC 2.6.1.2). Catalysed by alanine transaminase: alat2 (100194869), 106560421, gpt2 (106561999), 106579549, 106587295, 106590406, 106600424.
* Links 2-Oxoglutarate + L-Phenylalanine and L-Glutamate + Phenylpyruvate. L-Phenylalanine + 2-Oxoglutarate <=> Phenylpyruvate + L-Glutamate (R00694, EC 2.6.1.1). Catalysed by aspartate aminotransferase, cytoplasmic: got1 (100196717), 106564367, got1l1 (106579841), 106589763, 106591329; aspartate aminotransferase, mitochondrial: AATM (106560816), AATM (106562243), AATM (106573756), AATM (106587404).
* Links 2-Oxoglutarate + L-Tyrosine and L-Glutamate + 3-(4-Hydroxyphenyl)pyruvate. L-Tyrosine + 2-Oxoglutarate <=> 3-(4-Hydroxyphenyl)pyruvate + L-Glutamate (R00734, EC 2.6.1.1). Catalysed by aspartate aminotransferase, cytoplasmic: got1, 106564367, got1l1, 106589763, 106591329; aspartate aminotransferase, mitochondrial: AATM.
* 2-Oxoglutarate => Succinyl-CoA. 2-Oxoglutarate + CoA + NAD+ <=> Succinyl-CoA + CO2 + NADH + H+ (R08549, EC 1.2.1.105). Catalysed by 2-oxoglutarate dehydrogenase E1 component: ogdhb (106569142), 106580202, ogdha (106587025); dihydrolipoyl dehydrogenase: DLDH (106561021), DLDH (106584548); 2-oxoglutarate dehydrogenase E2 component (dihydrolipoamide succinyltransferase): 106571041, 106590001, 106608299, dlst (106611056).
* 2-Oxoadipate => Glutaryl-CoA. 2-Oxoadipate + CoA + NAD+ <=> Glutaryl-CoA + CO2 + NADH + H+ (R01933, EC 1.2.1.-). Catalysed by dihydrolipoyl dehydrogenase: DLDH; 2-oxoglutarate dehydrogenase E2 component (dihydrolipoamide succinyltransferase): 106571041, 106590001, 106608299, dlst; 2-oxoadipate dehydrogenase E1 component: 106573060.
* 2-Oxoadipate <=> L-2-Aminoadipate. L-2-Aminoadipate + 2-Oxoglutarate <=> 2-Oxoadipate + L-Glutamate (R01939, EC 2.6.1.39). Catalysed by kynurenine/2-aminoadipate aminotransferase: aadat (106608880).
* Pyruvate => Acetyl-CoA. Pyruvate + CoA + NAD+ <=> Acetyl-CoA + CO2 + NADH + H+ (R00209, EC 1.2.1.104). Catalysed by pyruvate dehydrogenase E1 component subunit alpha: pdha1a (106563586), 106579465, 106590467, ODPA (106603064); pyruvate dehydrogenase E1 component subunit beta: ODPB (106566255), pdhb (106583814), 106593429; dihydrolipoyl dehydrogenase: DLDH; pyruvate dehydrogenase E2 component (dihydrolipoyllysine-residue acetyltransferase): 106563967, dlat (106604067).
* 3-Methyl-2-oxobutanoic acid => 2-Methylpropanoyl-CoA. 3-Methyl-2-oxobutanoic acid + CoA + NAD+ <=> 2-Methylpropanoyl-CoA + CO2 + NADH + H+ (R01210, EC 1.2.1.25). Catalysed by 2-oxoisovalerate dehydrogenase E1 component subunit alpha: bckdha (106613373); 2-oxoisovalerate dehydrogenase E1 component subunit beta: 100194712, 106605051; dihydrolipoyl dehydrogenase: DLDH; 2-oxoisovalerate dehydrogenase E2 component (dihydrolipoyl transacylase): dbt (106573943), 106613594.
* 2-Oxobutanoate <=> (S)-2-Aminobutanoate. (S)-2-Aminobutanoate + 2-Oxoglutarate <=> 2-Oxobutanoate + L-Glutamate (R10991, EC 2.6.1.42). Catalysed by branched-chain amino acid aminotransferase: bcat1, 106601552, 106609182.
* 2-Oxobutanoate <=> (S)-2-Aminobutanoate. L-Alanine + 2-Oxobutanoate <=> Pyruvate + (S)-2-Aminobutanoate (R10992, EC 2.6.1.44). Catalysed by alanine-glyoxylate transaminase / (R)-3-amino-2-methylpropionate-pyruvate transaminase: agxt2 (106568486).
* (S)-3-Methyl-2-oxopentanoic acid => (S)-2-Methylbutanoyl-CoA. (S)-3-Methyl-2-oxopentanoic acid + CoA + NAD+ <=> (S)-2-Methylbutanoyl-CoA + CO2 + NADH + H+ (R03171, EC 1.2.1.25). Catalysed by 2-oxoisovalerate dehydrogenase E1 component subunit alpha: bckdha; 2-oxoisovalerate dehydrogenase E1 component subunit beta: 100194712, 106605051; dihydrolipoyl dehydrogenase: DLDH; 2-oxoisovalerate dehydrogenase E2 component (dihydrolipoyl transacylase): dbt, 106613594.
* Oxaloacetate <=> L-Aspartate. L-Aspartate + 2-Oxoglutarate <=> Oxaloacetate + L-Glutamate (R00355, EC 2.6.1.1). Catalysed by aspartate aminotransferase, cytoplasmic: got1, 106564367, got1l1, 106589763, 106591329; aspartate aminotransferase, mitochondrial: AATM.
* 4-Methyl-2-oxopentanoate <=> L-Leucine. L-Leucine + 2-Oxoglutarate <=> 4-Methyl-2-oxopentanoate + L-Glutamate (R01090, EC 2.6.1.42). Catalysed by branched-chain amino acid aminotransferase: bcat1, 106601552, 106609182.
* 4-Methyl-2-oxopentanoate => 3-Methylbutanoyl-CoA. 4-Methyl-2-oxopentanoate + CoA + NAD+ <=> 3-Methylbutanoyl-CoA + CO2 + NADH + H+ (R01651, EC 1.2.1.25). Catalysed by 2-oxoisovalerate dehydrogenase E1 component subunit alpha: bckdha; 2-oxoisovalerate dehydrogenase E1 component subunit beta: 100194712, 106605051; dihydrolipoyl dehydrogenase: DLDH; 2-oxoisovalerate dehydrogenase E2 component (dihydrolipoyl transacylase): dbt, 106613594.
* L-Alanine <=> Pyruvate. L-Alanine + Glyoxylate <=> Pyruvate + Glycine (R00369, EC 2.6.1.44). Catalysed by alanine-glyoxylate transaminase / (R)-3-amino-2-methylpropionate-pyruvate transaminase: agxt2; alanine-glyoxylate transaminase / serine-glyoxylate transaminase / serine-pyruvate transaminase: agxtb (106568771), 106574201.
* Links 2-Oxo-5-methylthiopentanoic acid and Homomethionine. 2-Oxo-5-methylthiopentanoic acid + L-Amino acid <=> Homomethionine + 2-Oxo acid (R08622, EC 2.6.1.-). Catalysed by branched-chain amino acid aminotransferase: bcat1, 106601552, 106609182.
* Links 2-Oxo-6-methylthiohexanoic acid and Dihomomethionine. 2-Oxo-6-methylthiohexanoic acid + L-Amino acid <=> Dihomomethionine + 2-Oxo acid (R08626, EC 2.6.1.-). Catalysed by branched-chain amino acid aminotransferase: bcat1, 106601552, 106609182.

[Modules complete in this genome]
* Lysine degradation, lysine => saccharopine => acetoacetyl-CoA (M00032)
* Citrate cycle, first carbon oxidation, oxaloacetate => 2-oxoglutarate (M00010)
* Citrate cycle, second carbon oxidation, 2-oxoglutarate => oxaloacetate (M00011)
* Pyruvate oxidation, pyruvate => acetyl-CoA (M00307)

[Related pathways]
* Citrate cycle (TCA cycle); Arginine biosynthesis; Alanine, aspartate and glutamate metabolism; Glycine, serine and threonine metabolism; Cysteine and methionine metabolism; Valine, leucine and isoleucine biosynthesis; Lysine degradation; Pyruvate metabolism; Propanoate metabolism
